Selenocompound metabolism in Campylobacter coli
Subsystem of 195.3313 (emmamglass/Bacterial_Pathogens_GENRE_Database), a genome-scale metabolic model of Campylobacter coli. It holds 9 reactions and 23 genes.
The model file names no subsystems; reactions are grouped by the subsystem or pathway that their identifiers have in BiGG, VMH, KEGG or MetaCyc, so a group may be only a fragment of its pathway.
Identifiers like ccc:G157_05895 are KEGG genes, often of other species, which seem to stand in for this genome's matching genes.

1. Hydrogen selenide:NADP+ oxidoreductase (rxn32752_c), EC 1.8.1.-, 1.8.1.9
   Selenite + 3 NADPH + 4 H+ <=> Selenide + 3 H2O + 3 NADP  (cytosol)
   Genes: ccc:G157_05895 or tsm:ASU32_13775 or ccy:YSS_08645 or bbev:BBEV_2608

2. CHLREDRAFT_179884 aminotransferase-like protein [SP:A8JGE3_CHLRE] (rxn34306_c), EC 4.4.1.16
   Selenocysteine + AH2 <=> L-Alanine + Selenide + A  (cytosol)
   Genes: csb:CLSA_c40080

3. Selenide,Water Dikinase (rxn27531_c), EC 2.7.9.3
   H2O + ATP + Selenide <=> Phosphate + AMP + H+ + Selenophosphate  (cytosol)
   Genes: ccq:N149_1452

4. Selenocysteine synthase (rxn35492_c), EC 2.9.1.1
   Selenophosphate + L-Seryl-tRNA(Sec) <=> L-Selenocysteinyl-tRNA(Sec) + Phosphate + 2 H+  (cytosol)
   Genes: ccc:G157_01930

5. methaneselenol:NADP+ oxidoreductase (rxn16213_c), EC 1.8.1.9
   Methylselenic acid + 2 NADPH + 3 H+ <=> Methaneselenol + 2 H2O + 2 NADP  (cytosol)
   Genes: ccc:G157_05895 or tsm:ASU32_13775 or ccy:YSS_08645 or bbev:BBEV_2608

6. ATP:selenate adenylyltransferase (rxn23129_c), EC 2.7.7.4
   Selenate + ATP <=> Adenylylselenate + PPi  (cytosol)
   Genes: lri:NCTC12151_01224 or cad:Curi_c25190 or ccoi:YSU_01735 or ahu:A6A40_03165 or bju:BJ6T_83700 or brk:CWS35_01960 or ccoi:YSU_00810 or ccoo:ATE51_00696 or taz:TREAZ_1731 or pmob:HG718_01310 or ccof:VC76_00810

7. Selenocystathionine L-homocysteine-lyase (deaminating) (rxn03379_c), EC 4.4.1.8
   Selenocystathionine + H2O <=> NH3 + Pyruvate + Selenohomocysteine  (cytosol)
   Genes: ccf:YSQ_01900

8. 5-methyltetrahydropteroyltri-L-glutamate:L-selenohomocysteine Se-methyltransferase (rxn16206_c), EC 2.1.1.13, 2.1.1.14
   Selenohomocysteine + 5-Methyltetrahydropteroyltri-L-glutamate <=> Tetrahydropteroyltri-L-glutamate + Selenomethionine  (cytosol)
   Genes: ccoi:YSU_03015 or daa:AKL17_2636 or ccc:G157_06130

9. Selenomethionine:tRNAMet ligase (AMP-forming) (rxn06781_c), EC 6.1.1.10
   ATP + 2 H+ + Selenomethionine + tRNA(Met) <=> Selenomethionyl-tRNA(Met) + PPi + AMP  (cytosol)
   Genes: ccc:G157_04720

Genes: ccc:G157_05895, tsm:ASU32_13775, ccy:YSS_08645, bbev:BBEV_2608, lri:NCTC12151_01224, cad:Curi_c25190, ccoi:YSU_01735, ahu:A6A40_03165, bju:BJ6T_83700, brk:CWS35_01960, ccoi:YSU_00810, ccoo:ATE51_00696, taz:TREAZ_1731, pmob:HG718_01310, ccof:VC76_00810, ccoi:YSU_03015, daa:AKL17_2636, ccc:G157_06130, csb:CLSA_c40080, ccc:G157_01930, ccf:YSQ_01900, ccc:G157_04720, ccq:N149_1452